One subsystem of ipbe_liver_stanway2019 (maureencarey/paradigm), a genome-scale metabolic model of an organism or community that the file does not name: 29 reactions and 13 genes.

1. chorismate:L-glutamine aminotransferase, EC 2.6.1.85
   L-Glutamine + Chorismate <-> L-Glutamate + 4-Amino-4-deoxychorismate  (cytosol)
   Genes: PBANKA_0823300

2. Tetrahydrofolate:L-glutamate gamma-ligase (ADP-forming), EC 6.3.2.17
   ATP + L-Glutamate + Tetrahydrofolate -> ADP + Orthophosphate + H+ + Tetrahydrofolyl-[Glu](2)  (cytosol)
   Genes: PBANKA_1340000

3. 7,8-dihydropteroate:L-glutamate ligase (ADP-forming), EC 6.3.2.12, 6.3.2.17
   ATP + L-Glutamate + Dihydropteroate -> ADP + Orthophosphate + H+ + Dihydrofolate  (cytosol)
   Genes: PBANKA_1340000

4. 5,6,7,8-tetrahydrofolate:NAD+ oxidoreductase, EC 1.5.1.3
   NAD+ + Tetrahydrofolate <-> NADH + H+ + Dihydrofolate  (cytosol)
   Genes: PBANKA_0719300

5. 5,6,7,8-tetrahydrofolate:NADP+ oxidoreductase, EC 1.5.1.3
   NADP+ + Tetrahydrofolate <-> NADPH + H+ + Dihydrofolate  (cytosol)
   Genes: PBANKA_0719300

6. 5,10-Methylenetetrahydrofolate:dUMP C-methyltransferase, EC 2.1.1.45
   5,10-Methylenetetrahydrofolate + dUMP <-> dTMP + Dihydrofolate  (cytosol)
   Genes: PBANKA_0719300

7. dihydrofolate:NAD+ oxidoreductase, EC 1.5.1.3
   NAD+ + Dihydrofolate <-> NADH + H+ + Folate  (cytosol)
   Genes: PBANKA_0719300

8. 5,6,7,8-tetrahydrofolate:NAD+ oxidoreductase, EC 1.5.1.3
   2 NAD+ + Tetrahydrofolate <-> 2 NADH + 2 H+ + Folate  (cytosol)
   Genes: PBANKA_0719300

9. 5,6,7,8-tetrahydrofolate:NADP+ oxidoreductase, EC 1.5.1.3
   2 NADP+ + Tetrahydrofolate <-> 2 NADPH + 2 H+ + Folate  (cytosol)
   Genes: PBANKA_0719300

10. dihydrofolate:NADP+ oxidoreductase, EC 1.5.1.3
   NADP+ + Dihydrofolate <-> NADPH + H+ + Folate  (cytosol)
   Genes: PBANKA_0719300

11. 5,10-Methylenetetrahydrofolate:glycine hydroxymethyltransferase, EC 2.1.2.1
   H2O + Glycine + 5,10-Methylenetetrahydrofolate <-> L-Serine + Tetrahydrofolate  (apicoplast)
   Genes: PBANKA_1450200

12. S-Aminomethyldihydrolipoylprotein:(6S)-tetrahydrofolate aminomethyltransferase (ammonia-forming), EC 2.1.2.10
   H2O + 5,10-Methenyltetrahydrofolate <-> H+ + 5-Formyltetrahydrofolate  (mitochondria)
   Genes: PBANKA_1141300 or PBANKA_1357000

13. GTP 8,9-hydrolase, EC 3.5.4.16
   H2O + GTP <-> Formamidopyrimidine nucleoside triphosphate  (cytosol)
   Genes: PBANKA_1438900

14. formamidopyrimidine nucleoside triphosphate amidohydrolase, EC 3.5.4.16
   H2O + Formamidopyrimidine nucleoside triphosphate <-> H+ + Formate + 2,5-Diaminopyrimidine nucleoside triphosphate  (cytosol)
   Genes: PBANKA_1438900

15. 2,5-diaminopyrimidine nucleoside triphosphate mutase, EC 3.5.4.16
   2,5-Diaminopyrimidine nucleoside triphosphate <-> 2,5-Diamino-6-(5'-triphosphoryl-3',4'-trihydroxy-2'-oxopentyl)-amino-4-oxopyrimidine  (cytosol)
   Genes: PBANKA_1438900

16. 2-amino-4-hydroxy-6-(erythro-1,2,3-trihydroxypropyl) dihydropteridine triphosphate hydrolase, EC 3.5.4.16
   H2O + 7,8-Dihydroneopterin 3'-triphosphate <-> 2,5-Diamino-6-(5'-triphosphoryl-3',4'-trihydroxy-2'-oxopentyl)-amino-4-oxopyrimidine  (cytosol)
   Genes: PBANKA_1438900

17. 2-Amino-4-hydroxy-6-(erythro-1,2,3-trihydroxypropyl) dihydropteridine triphosphate phosphohydrolase (alkaline optimum), EC 3.1.3.1
   3 H2O + 7,8-Dihydroneopterin 3'-triphosphate -> 3 Orthophosphate + 3 H+ + 2-Amino-4-hydroxy-6-(D-erythro-1,2,3-trihydroxypropyl)-7,8-dihydropteridine  (cytosol)
   Genes: putative_PBANKA_1441000 or putative_PBANKA_0813400

18. 2-amino-4-hydroxy-6-(D-erythro-1,2,3-trihydroxypropyl)-7,8-dihydropteridine glycolaldehyde-lyase, EC 4.1.2.25
   2-Amino-4-hydroxy-6-(D-erythro-1,2,3-trihydroxypropyl)-7,8-dihydropteridine <-> 2-Amino-4-hydroxy-6-hydroxymethyl-7,8-dihydropteridine + Glycolaldehyde  (cytosol)

19. ATP:2-amino-4-hydroxy-6-hydroxymethyl-7,8-dihydropteridine 6-pyrophosphotransferase, EC 2.7.6.3
   ATP + 2-Amino-4-hydroxy-6-hydroxymethyl-7,8-dihydropteridine -> AMP + 2-Amino-7,8-dihydro-4-hydroxy-6-(diphosphooxymethyl)pteridine  (cytosol)
   Genes: PBANKA_1426700

20. 5-methyltetrahydrofolate:NADP+ oxidoreductase, EC 1.5.1.20
   NADP+ + 5-Methyltetrahydrofolate <-> NADPH + H+ + 5,10-Methylenetetrahydrofolate  (cytosol)

21. 5,10-Methylenetetrahydrofolate:glycine hydroxymethyltransferase, EC 2.1.2.1
   H2O + Glycine + 5,10-Methylenetetrahydrofolate <-> L-Serine + Tetrahydrofolate  (cytosol)
   Genes: PBANKA_1450200

22. 5,10-methylenetetrahydrofolate:NADP+ oxidoreductase, EC 1.5.1.5
   NADP+ + 5,10-Methylenetetrahydrofolate <-> NADPH + 5,10-Methenyltetrahydrofolate  (cytosol)

23. 5,10-Methenyltetrahydrofolate 5-hydrolase (decyclizing), EC 3.5.4.9
   H2O + 5,10-Methenyltetrahydrofolate -> H+ + 10-Formyltetrahydrofolate  (cytosol)
   Genes: putative_PBANKA_1129500

24. 2-amino-4-hydroxy-6-(erythro-1,2,3-trihydroxypropyl) dihydropteridine triphosphate lyase, EC 4.2.3.12
   7,8-Dihydroneopterin 3'-triphosphate <-> H+ + Triphosphate + 6-Pyruvoyltetrahydropterin  (cytosol)
   Genes: putative_PBANKA_1126700

25. Tetrahydrobiopterin:NADP+ oxidoreductase and 6-Lactoyl-5,6,7,8-tetrahydropterin:NADP+ 2'-oxidoreductase, EC 1.1.1.153
   2 NADP+ + Tetrahydrobiopterin <-> 2 NADPH + 2 H+ + 6-Pyruvoyltetrahydropterin  (cytosol)

26. 5,6,7,8-tetrahydrobiopterin:NAD+ oxidoreductase, EC 1.5.1.34
   NADH + H+ + Dihydrobiopterin <-> NAD+ + Tetrahydrobiopterin  (cytosol)

27. 5,10-Methylenetetrahydrofolate:glycine hydroxymethyltransferase, EC 2.1.2.1
   H2O + Glycine + 5,10-Methylenetetrahydrofolate <-> L-Serine + Tetrahydrofolate  (mitochondria)
   Genes: PBANKA_1450200

28. glycine synthase;, EC 1.4.4.2, 1.8.1.4, 2.1.2.10
   NAD+ + Glycine + Tetrahydrofolate -> NADH + CO2 + NH4+ + 5,10-Methylenetetrahydrofolate  (mitochondria)
   Genes: PBANKA_0915500

29. S-aminomethyldihydrolipoylprotein:(6S)-tetrahydrofolate aminomethyltransferase (ammonia-forming), EC 2.1.2.10
   Tetrahydrofolate + S-Aminomethyldihydrolipoylprotein <-> NH4+ + 5,10-Methylenetetrahydrofolate + Dihydrolipoylprotein  (mitochondria)
   Genes: PBANKA_1141300 or PBANKA_1357000

Subsystem: Folate biosynthesis